Reactions with no subsystem in an organism or community that the file does not name (part 2 of 4)
Subsystem of model_updatedBiggDatabase (BioSystemsUM/bit-analysis), a genome-scale metabolic model of an organism or community that the file does not name. It holds 564 reactions and 335 genes.

142. 3mob c+accoa c+h2o c→3c3hmp c+coa c+h c (IPPS__cytop), EC 2.3.3.13
   accoa c Acetyl-CoA + 3mob c 3-Methyl-2-oxobutanoate + h2o c H2O H2O => 3c3hmp c 3-Carboxy-3-hydroxy-4-methylpentanoate + h c H+ + coa c Coenzyme A  (cytosol)
   Genes: WP_004087436

143. 3c3hmp c⇌3c2hmp c+h2o c (IP3DH__cytop)
   3c3hmp c 3-Carboxy-3-hydroxy-4-methylpentanoate <=> 3c2hmp c 3-Carboxy-2-hydroxy-4-methylpentanoate + h2o c H2O H2O  (cytosol)
   Genes: WP_004091187 and WP_004089811

144. 3c2hmp c+nad c→3c4mop c+h c+nadh c (IPMD__cytop), EC 1.1.1.85
   3c2hmp c 3-Carboxy-2-hydroxy-4-methylpentanoate + nad c Nicotinamide adenine dinucleotide => h c H+ + nadh c Nicotinamide adenine dinucleotide - reduced + 3c4mop c 3-Carboxy-4-methyl-2-oxopentanoate  (cytosol)
   Genes: WP_004090276 or WP_004087531

145. dhor S c+h2o c⇌cbasp c+h c (DHORTS__cytop), EC 3.5.2.3
   dhor S c (S)-Dihydroorotate + h2o c H2O H2O <=> h c H+ + cbasp c N-Carbamoyl-L-aspartate  (cytosol)
   Genes: WP_011097722

146. h c+malACP c+myrsACP c→3opalmACP c+ACP c+co2 c (3OAS160__cytop), EC 2.3.1.86
   h c H+ + malACP c Malonyl-[acyl-carrier protein] + myrsACP c Myristoyl-ACP (n-C14:0ACP) => co2 c CO2 CO2 + 3opalmACP c 3-Oxohexadecanoyl-[acyl-carrier protein] + ACP c Acyl carrier protein  (cytosol)
   Genes: WP_004087452 or WP_004088333

147. 3opalmACP c+h c+nadph c⇌3hpalmACP c+nadp c (3OAR160__cytop), EC 1.1.1.100, 2.3.1.86, 2.3.1.85
   h c H+ + nadph c Nicotinamide adenine dinucleotide phosphate - reduced + 3opalmACP c 3-Oxohexadecanoyl-[acyl-carrier protein] <=> 3hpalmACP c R-3-hydroxypalmitoyl-[acyl-carrier protein] + nadp c Nicotinamide adenine dinucleotide phosphate  (cytosol)
   Genes: WP_004089947 or WP_004090592 or WP_004572945 or WP_004087912 or WP_004572794

148. 3hpalmACP c+uacgam c→ACP c+u3aga2 c (UAGAAT2__cytop)
   3hpalmACP c R-3-hydroxypalmitoyl-[acyl-carrier protein] + uacgam c UDP-N-acetyl-D-glucosamine => u3aga2 c UDP-3-O-(3-hydroxyhexadecanoyl)-N-acetylglucosamine + ACP c Acyl carrier protein  (cytosol)
   Genes: WP_004090421

149. h2o c+u3aga2 c→ac c+u3hga2 c (UHGADA2__cytop)
   u3aga2 c UDP-3-O-(3-hydroxyhexadecanoyl)-N-acetylglucosamine + h2o c H2O H2O => ac c Acetate + u3hga2 c UDP-3-O-(3-hydroxyhexadecanoyl)-D-glucosamine  (cytosol)
   Genes: WP_004087995

150. 3hpalmACP c+u3hga2 c→ACP c+h c+u23ga2 c (U23GAAT2__cytop)
   3hpalmACP c R-3-hydroxypalmitoyl-[acyl-carrier protein] + u3hga2 c UDP-3-O-(3-hydroxyhexadecanoyl)-D-glucosamine => h c H+ + ACP c Acyl carrier protein + u23ga2 c UDP-2,3-bis(3-hydroxyhexadecanoyl)glucosamine  (cytosol)
   Genes: WP_004088281

151. 2.0h c+mlthf c+nadph c→5mthf c+nadp c (MTHFR3__cytop), EC 1.5.1.20
   2 h c H+ + nadph c Nicotinamide adenine dinucleotide phosphate - reduced + mlthf c 5,10-Methylenetetrahydrofolate => nadp c Nicotinamide adenine dinucleotide phosphate + 5mthf c 5-Methyltetrahydrofolate  (cytosol)
   Genes: WP_011097778

152. 3oddecACP c+h c+nadph c⇌3hddecACP c+nadp c (3OAR120__cytop), EC 1.1.1.100, 2.3.1.86, 2.3.1.85
   h c H+ + nadph c Nicotinamide adenine dinucleotide phosphate - reduced + 3oddecACP c 3-Oxododecanoyl-[acyl-carrier protein] <=> nadp c Nicotinamide adenine dinucleotide phosphate + 3hddecACP c (R)-3-Hydroxydodecanoyl-[acyl-carrier protein]  (cytosol)
   Genes: WP_004089947 or WP_004090592 or WP_004572945 or WP_004087912 or WP_004572794

153. 3hddecACP c→h2o c+tddec2eACP c (3HAD120__cytop), EC 2.3.1.86, 2.3.1.85, 4.2.1.59, 4.2.1.58, 4.2.1.60, 4.2.1.61
   3hddecACP c (R)-3-Hydroxydodecanoyl-[acyl-carrier protein] => tddec2eACP c Trans-Dodec-2-enoyl-[acyl-carrier protein] + h2o c H2O H2O  (cytosol)
   Genes: WP_004090967

154. dscl c+h c+nadp c→nadph c+scl c (PC2DHG__cytop)
   h c H+ + nadp c Nicotinamide adenine dinucleotide phosphate + dscl c Dihydrosirohydrochlorin => nadph c Nicotinamide adenine dinucleotide phosphate - reduced + scl c Sirohydrochlorin  (cytosol)
   Genes: WP_004087438

155. h c+nadph c+3hmop c→23dhmp c+nadp c (KARI_23dhmp_1__cytop)
   h c H+ + nadph c Nicotinamide adenine dinucleotide phosphate - reduced + 3hmop c (R)-3-Hydroxy-3-methyl-2-oxopentanoate => 23dhmp c (R)-2,3-Dihydroxy-3-methylpentanoate + nadp c Nicotinamide adenine dinucleotide phosphate  (cytosol)
   Genes: WP_011097614

156. 2ahbut c+h c+nadph c⇌23dhmp c+nadp c (KARA2__cytop), EC 1.1.1.86
   h c H+ + nadph c Nicotinamide adenine dinucleotide phosphate - reduced + 2ahbut c (S)-2-Aceto-2-hydroxybutanoate <=> 23dhmp c (R)-2,3-Dihydroxy-3-methylpentanoate + nadp c Nicotinamide adenine dinucleotide phosphate  (cytosol)
   Genes: WP_011097614

157. 23dhmp c→3mop c+h2o c (DHAD2__cytop), EC 4.2.1.9
   23dhmp c (R)-2,3-Dihydroxy-3-methylpentanoate => 3mop c (S)-3-Methyl-2-oxopentanoate + h2o c H2O H2O  (cytosol)
   Genes: WP_004089938 or WP_004084687

158. akg c+ile L c⇌3mop c+glu L c (ILETA__cytop), EC 2.6.1.42
   akg c 2-Oxoglutarate + ile L c L-Isoleucine <=> glu L c L-Glutamate + 3mop c (S)-3-Methyl-2-oxopentanoate  (cytosol)
   Genes: WP_004088697

159. atp c+glu L c→adp c+glu5p c (GLU5K__cytop), EC 2.7.2.11
   glu L c L-Glutamate + atp c ATP C10H12N5O13P3 => adp c ADP C10H12N5O10P2 + glu5p c L-Glutamate 5-phosphate  (cytosol)
   Genes: WP_161594839

160. glu5p c+h c+nadph c→glu5sa c+nadp c+pi c (G5SD__cytop), EC 1.2.1.41
   glu5p c L-Glutamate 5-phosphate + h c H+ + nadph c Nicotinamide adenine dinucleotide phosphate - reduced => pi c Phosphate + nadp c Nicotinamide adenine dinucleotide phosphate + glu5sa c L-Glutamate 5-semialdehyde  (cytosol)
   Genes: WP_012382634

161. 2.0h c+nadph c+1p3h5c c⇌nadp c+4hpro LT c (HPROb__cytop), EC 1.5.1.2, 1.5.1.12
   2 h c H+ + nadph c Nicotinamide adenine dinucleotide phosphate - reduced + 1p3h5c c L 1 Pyrroline 3 hydroxy 5 carboxylate C5H6NO3 <=> 4hpro LT c Trans 4 Hydroxy L proline C5H9NO3 + nadp c Nicotinamide adenine dinucleotide phosphate  (cytosol)
   Genes: WP_011097910

162. 3omrsACP c+h c+nadph c⇌3hmrsACP c+nadp c (3OAR140__cytop), EC 1.1.1.100, 2.3.1.86, 2.3.1.85
   h c H+ + nadph c Nicotinamide adenine dinucleotide phosphate - reduced + 3omrsACP c 3-Oxotetradecanoyl-[acyl-carrier protein] <=> nadp c Nicotinamide adenine dinucleotide phosphate + 3hmrsACP c (R)-3-Hydroxytetradecanoyl-[acyl-carrier protein]  (cytosol)
   Genes: WP_004089947 or WP_004090592 or WP_004572945 or WP_004087912 or WP_004572794

163. 3hmrsACP c→h2o c+tmrs2eACP c (3HAD140__cytop), EC 2.3.1.86, 2.3.1.85, 4.2.1.59, 4.2.1.61
   3hmrsACP c (R)-3-Hydroxytetradecanoyl-[acyl-carrier protein] => h2o c H2O H2O + tmrs2eACP c Trans-Tetradec-2-enoyl-[acyl-carrier protein]  (cytosol)
   Genes: WP_004090967

164. 3dhsk c+h c+nadph c⇌nadp c+skm c (SHK3Dr__cytop), EC 1.1.1.282, 1.1.1.25
   3dhsk c 3-Dehydroshikimate + h c H+ + nadph c Nicotinamide adenine dinucleotide phosphate - reduced <=> nadp c Nicotinamide adenine dinucleotide phosphate + skm c Shikimate  (cytosol)
   Genes: WP_004090625

165. dhf c+h c+nadph c⇌nadp c+thf c (DHFR__cytop), EC 1.5.1.3
   h c H+ + nadph c Nicotinamide adenine dinucleotide phosphate - reduced + dhf c 7,8-Dihydrofolate <=> nadp c Nicotinamide adenine dinucleotide phosphate + thf c 5,6,7,8-Tetrahydrofolate  (cytosol)
   Genes: WP_004091032

166. nadp c+sbt6p c→h c+nadph c+srb1p c (SBDH__cytop)
   nadp c Nicotinamide adenine dinucleotide phosphate + sbt6p c D-Sorbitol 6-phosphate => h c H+ + nadph c Nicotinamide adenine dinucleotide phosphate - reduced + srb1p_c_Sorbose 1-phosphate  (cytosol)
   Genes: WP_004572963 or WP_004572843 or WP_004090592 or WP_004572945 or WP_004088345

167. fgam c+3.0h c+thf c→gar c+h2o c+methf c (FGFT__cytop)
   3 h c H+ + thf c 5,6,7,8-Tetrahydrofolate + fgam c N2-Formyl-N1-(5-phospho-D-ribosyl)glycinamide => gar c N1-(5-Phospho-D-ribosyl)glycinamide + h2o c H2O H2O + methf c 5,10-Methenyltetrahydrofolate  (cytosol)
   Genes: WP_004087880 or WP_004089781

168. atp c+gly c+pram c⇌adp c+gar c+h c+pi c (PRAGSr__cytop), EC 6.3.4.13
   gly c Glycine + pram c 5-Phospho-beta-D-ribosylamine + atp c ATP C10H12N5O13P3 <=> pi c Phosphate + adp c ADP C10H12N5O10P2 + h c H+ + gar c N1-(5-Phospho-D-ribosyl)glycinamide  (cytosol)
   Genes: WP_004088108

169. 10fthf c+gar c⇌fgam c+h c+thf c (GARFT__cytop), EC 2.1.2.2
   gar c N1-(5-Phospho-D-ribosyl)glycinamide + 10fthf c 10-Formyltetrahydrofolate <=> h c H+ + thf c 5,6,7,8-Tetrahydrofolate + fgam c N2-Formyl-N1-(5-phospho-D-ribosyl)glycinamide  (cytosol)
   Genes: WP_004087880 or WP_004089781

170. 4.0h c+uppg1 c⇌4.0co2 c+cpppg1 c (UPPDC2__cytop), EC 4.1.1.37
   4 h c H+ + uppg1_c_Uroporphyrinogen I <=> cpppg1 c Coproporphyrinogen I + 4 co2 c CO2 CO2  (cytosol)
   Genes: WP_004087761

171. h c+nad c+phthr c→co2 c+nadh c+a23op c (HT44D__cytop)
   h c H+ + phthr c O-Phospho-4-hydroxy-L-threonine + nad c Nicotinamide adenine dinucleotide => nadh c Nicotinamide adenine dinucleotide - reduced + co2 c CO2 CO2 + a23op c 3-Amino-2-oxopropyl phosphate  (cytosol)
   Genes: WP_004088321

172. dxyl5p c+nad c+a23op c→co2 c+h c+2.0h2o c+nadh c+pdx5p c+pi c (P5PSDP__cytop)
   nad c Nicotinamide adenine dinucleotide + a23op c 3-Amino-2-oxopropyl phosphate + dxyl5p c 1-deoxy-D-xylulose 5-phosphate => pi c Phosphate + h c H+ + nadh c Nicotinamide adenine dinucleotide - reduced + co2 c CO2 CO2 + pdx5p c Pyridoxine 5'-phosphate + 2 h2o c H2O H2O  (cytosol)
   Genes: WP_011097821

173. h c+thrp c→co2 c+applp c (THRPDC__cytop), EC 4.1.1.81
   h c H+ + thrp c L-Threonine O-3-phosphate => applp c D-1-Aminopropan-2-ol O-phosphate + co2 c CO2 CO2  (cytosol)
   Genes: WP_011097923

174. 23dhdp c+h c+nadh c→nad c+thdp c (DHDPRx_r__cytop), EC 1.3.1.26
   23dhdp c 2,3-Dihydrodipicolinate + h c H+ + nadh c Nicotinamide adenine dinucleotide - reduced => thdp c 2,3,4,5-Tetrahydrodipicolinate + nad c Nicotinamide adenine dinucleotide  (cytosol)
   Genes: WP_014607375

175. h2o c+imp c+nad c→h c+nadh c+xmp c (IMPD__cytop), EC 1.1.1.205
   imp c IMP C10H11N4O8P + nad c Nicotinamide adenine dinucleotide + h2o c H2O H2O => h c H+ + nadh c Nicotinamide adenine dinucleotide - reduced + xmp c Xanthosine 5'-phosphate  (cytosol)
   Genes: WP_011097971

176. butACP c+h c+malACP c→3ohexACP c+ACP c+co2 c (3OAS60__cytop), EC 2.3.1.86
   h c H+ + malACP c Malonyl-[acyl-carrier protein] + butACP c Butyryl-ACP (n-C4:0ACP) => 3ohexACP c 3-Oxohexanoyl-[acyl-carrier protein] + co2 c CO2 CO2 + ACP c Acyl carrier protein  (cytosol)
   Genes: WP_004087452 or WP_004088333

177. 3ohexACP c+h c+nadph c⇌3hhexACP c+nadp c (3OAR60__cytop), EC 1.1.1.100, 2.3.1.86, 2.3.1.85
   3ohexACP c 3-Oxohexanoyl-[acyl-carrier protein] + h c H+ + nadph c Nicotinamide adenine dinucleotide phosphate - reduced <=> nadp c Nicotinamide adenine dinucleotide phosphate + 3hhexACP c (R)-3-Hydroxyhexanoyl-[acyl-carrier protein]  (cytosol)
   Genes: WP_004089947 or WP_004090592 or WP_004572945 or WP_004087912 or WP_004572794

178. 3hhexACP c→h2o c+thex2eACP c (3HAD60__cytop), EC 2.3.1.86, 2.3.1.85, 4.2.1.59, 4.2.1.58
   3hhexACP c (R)-3-Hydroxyhexanoyl-[acyl-carrier protein] => h2o c H2O H2O + thex2eACP c Trans-Hex-2-enoyl-[acyl-carrier protein]  (cytosol)
   Genes: WP_004090967

179. etoh c+nadp c⇌acald c+h c+nadph c (ALCD2y__cytop), EC 1.1.1.71, 1.1.1.1, 1.1.1.2, 1.1.1.21, 1.1.1.184
   etoh c Ethanol + nadp c Nicotinamide adenine dinucleotide phosphate <=> acald c Acetaldehyde + h c H+ + nadph c Nicotinamide adenine dinucleotide phosphate - reduced  (cytosol)
   Genes: WP_004572843 or WP_004088345

180. h c+nadh c+fol c→dhf c+nad c (DHFOR__cytop), EC 1.5.1.3
   h c H+ + nadh c Nicotinamide adenine dinucleotide - reduced + fol c Folate => nad c Nicotinamide adenine dinucleotide + dhf c 7,8-Dihydrofolate  (cytosol)
   Genes: WP_004091032

181. h2o c+nad c+histda c→2.0h c+his L c+nadh c (HISTDb__cytop)
   nad c Nicotinamide adenine dinucleotide + h2o c H2O H2O + histda c L-histidinal => 2 h c H+ + nadh c Nicotinamide adenine dinucleotide - reduced + his L c L-Histidine  (cytosol)
   Genes: WP_004090471

182. h c+h2o c+iasp c→nh4 c+oaa c (ASPOb__cytop)
   h c H+ + iasp c Iminoaspartate + h2o c H2O H2O => oaa c Oxaloacetate + nh4 c Ammonium  (cytosol)
   Genes: WP_004088215 or WP_004087672

183. atp c+nh4 c+uaagmda c→adp c+h c+pi c+uaagtmda c (GLNSP3__cytop), EC 6.3.1.2
   uaagmda c Undecaprenyl-diphospho-N-acetylmuramoyl-(N-acetylglucosamine)-L-ala-D-glu-meso-2,6-diaminopimeloyl-D-ala-D-ala + atp c ATP C10H12N5O13P3 + nh4 c Ammonium => pi c Phosphate + adp c ADP C10H12N5O10P2 + h c H+ + uaagtmda c Undecaprenyl-diphospho-N-acetylmuramoyl-(N-acetylglucosamine)-L-alanyl-D-glutaminyl-meso-2,6-diaminopimeloyl-D-alanyl-D-alanine  (cytosol)
   Genes: WP_011097930

184. atp c+h c+pan4p c→dpcoa c+ppi c (PTPATi__cytop), EC 2.7.7.3
   pan4p c Pantetheine 4'-phosphate + h c H+ + atp c ATP C10H12N5O13P3 => ppi c Diphosphate + dpcoa c Dephospho-CoA  (cytosol)
   Genes: WP_004088699

185. atp c+dpcoa c→adp c+coa c+h c (DPCOAK__cytop), EC 2.7.1.24
   atp c ATP C10H12N5O13P3 + dpcoa c Dephospho-CoA => adp c ADP C10H12N5O10P2 + h c H+ + coa c Coenzyme A  (cytosol)
   Genes: WP_011097787

186. atp c+coa c+succ c⇌adp c+pi c+succoa c (SUCOAS__cytop), EC 6.2.1.5
   succ c Succinate + atp c ATP C10H12N5O13P3 + coa c Coenzyme A <=> pi c Phosphate + adp c ADP C10H12N5O10P2 + succoa c Succinyl-CoA  (cytosol)
   Genes: WP_011098059 and WP_004087631

187. pep c+skm5p c⇌3psme c+pi c (PSCVT__cytop), EC 2.5.1.19
   skm5p c Shikimate 5-phosphate + pep c Phosphoenolpyruvate <=> pi c Phosphate + 3psme c 5-O-(1-Carboxyvinyl)-3-phosphoshikimate  (cytosol)
   Genes: WP_004088323

188. 3psme c→chor c+pi c (CHORS__cytop), EC 4.2.3.5
   3psme c 5-O-(1-Carboxyvinyl)-3-phosphoshikimate => pi c Phosphate + chor c Chorismate  (cytosol)
   Genes: WP_004089833

189. chor c→pphn c (CHORM__cytop), EC 5.4.99.5
   chor c Chorismate => pphn c Prephenate  (cytosol)
   Genes: WP_004090404

190. h c+pphn c→co2 c+h2o c+phpyr c (PPNDH__cytop), EC 4.2.1.91, 4.2.1.51
   h c H+ + pphn c Prephenate => phpyr c Phenylpyruvate + co2 c CO2 CO2 + h2o c H2O H2O  (cytosol)
   Genes: WP_004090404

191. akg c+phe L c⇌glu L c+phpyr c (PHETA1__cytop), EC 2.6.1.57, 2.6.1.5, 2.6.1.1, 2.6.1.9
   akg c 2-Oxoglutarate + phe L c L-Phenylalanine <=> phpyr c Phenylpyruvate + glu L c L-Glutamate  (cytosol)
   Genes: WP_004087643 or WP_011097682 or WP_011097923 or WP_004087872

192. atp c+glu L c+nh4 c→adp c+gln L c+h c+pi c (GLNS__cytop), EC 6.3.1.2
   glu L c L-Glutamate + atp c ATP C10H12N5O13P3 + nh4 c Ammonium => pi c Phosphate + adp c ADP C10H12N5O10P2 + h c H+ + gln L c L-Glutamine  (cytosol)
   Genes: WP_011097930

193. chor c+gln L c→anth c+glu L c+h c+pyr c (ANS__cytop), EC 4.1.3.27
   chor c Chorismate + gln L c L-Glutamine => anth c Anthranilate + h c H+ + glu L c L-Glutamate + pyr c Pyruvate  (cytosol)
   Genes: WP_011097769 or WP_004572824 or WP_004089531 or (WP_011097769 and WP_004572824 and WP_004089531 and WP_011098319) or WP_011098319

194. glu L c+imacp c→akg c+hisp c (HSTPT__cytop), EC 2.6.1.9
   glu L c L-Glutamate + imacp c 3-(Imidazol-4-yl)-2-oxopropyl phosphate => akg c 2-Oxoglutarate + hisp c L-Histidinol phosphate  (cytosol)
   Genes: WP_011097923

195. akg c+e4hglu c→glu L c+4h2oglt c (EHGLAT__cytop), EC 2.6.1.23
   akg c 2-Oxoglutarate + e4hglu c L erythro 4 Hydroxyglutamate C5H8NO5 => glu L c L-Glutamate + 4h2oglt c 4 Hydroxy 2 oxoglutarate C5H4O6  (cytosol)
   Genes: WP_004087643 or WP_004087872

196. 4h2oglt c⇌glx c+pyr c (DDPGA__cytop), EC 4.1.3.16, 4.1.3.42
   4h2oglt c 4 Hydroxy 2 oxoglutarate C5H4O6 <=> glx c Glyoxylate + pyr c Pyruvate  (cytosol)
   Genes: WP_004087377

197. micit c⇌pyr c+succ c (MCITL2__cytop), EC 4.1.3.30
   micit c Methylisocitrate <=> succ c Succinate + pyr c Pyruvate  (cytosol)
   Genes: WP_012382775

198. pyr c+2ahethmpp c→alac S c+thmpp c (ACLSb__cytop)
   pyr c Pyruvate + 2ahethmpp_c_2-(alpha-Hydroxyethyl)thiamine diphosphate => thmpp c Thiamine diphosphate + alac S c (S)-2-Acetolactate  (cytosol)
   Genes: WP_004083567 or WP_011097867

199. h2o c+thmpp c→h c+pi c+thmmp c (TDP__cytop), EC 3.6.1.15
   thmpp c Thiamine diphosphate + h2o c H2O H2O => pi c Phosphate + h c H+ + thmmp c Thiamin monophosphate  (cytosol)
   Genes: WP_014607501

200. btal c+h c+nadh c⇌nad c+1btol c (BTS__cytop)
   h c H+ + nadh c Nicotinamide adenine dinucleotide - reduced + btal c Butanal C4H8O <=> nad c Nicotinamide adenine dinucleotide + 1btol c 1-Butanol  (cytosol)
   Genes: WP_004572963 or WP_004572843 or WP_004090592 or WP_004572945 or WP_004088345

201. nad c+3hmbcoa c⇌h c+nadh c+2maacoa c (HACD9__cytop), EC 1.1.1.35, 1.1.1.178
   3hmbcoa c (S)-3-Hydroxy-2-methylbutyryl-CoA + nad c Nicotinamide adenine dinucleotide <=> h c H+ + nadh c Nicotinamide adenine dinucleotide - reduced + 2maacoa c 2-Methyl-3-acetoacetyl-CoA  (cytosol)
   Genes: WP_004090592

202. h c+nadph c+opmeACP c→hpmeACP c+nadp c (OPMEACPR__cytop)
   h c H+ + nadph c Nicotinamide adenine dinucleotide phosphate - reduced + opmeACP c 3-Oxo-pimeloyl-[acyl-carrier protein] methyl ester => nadp c Nicotinamide adenine dinucleotide phosphate + hpmeACP c 3-Hydroxypimeloyl-[acyl-carrier protein] methyl ester  (cytosol)
   Genes: WP_004089947 or WP_004090592 or WP_004572945 or WP_004087912 or WP_004572794

203. hpmeACP c→epmeACP c+h2o c (OPMEACPD__cytop), EC 4.2.1.59
   hpmeACP c 3-Hydroxypimeloyl-[acyl-carrier protein] methyl ester => h2o c H2O H2O + epmeACP c Enoylpimeloyl-[acyl-carrier protein] methyl ester  (cytosol)
   Genes: WP_004090967

204. nadp c+3hbutACP c⇌actACP c+h c+nadph c (3OAR40_2__cytop)
   nadp c Nicotinamide adenine dinucleotide phosphate + 3hbutACP c (R)-3-Hydroxybutanoyl-[acyl-carrier protein] <=> actACP c Acetoacetyl-ACP + h c H+ + nadph c Nicotinamide adenine dinucleotide phosphate - reduced  (cytosol)
   Genes: WP_004089947 or WP_004090592 or WP_004572945 or WP_004087912 or WP_004572794

205. arg L c+h c→agm c+co2 c (ARGDC__cytop), EC 4.1.1.19
   h c H+ + arg L c L-Arginine => agm c Agmatine + co2 c CO2 CO2  (cytosol)
   Genes: WP_004086027

206. agm c+h2o c→nh4 c+Ncbmpts c (AGDI_1__cytop)
   agm c Agmatine + h2o c H2O H2O => Ncbmpts c N-Carbamoylputrescine + nh4 c Ammonium  (cytosol)
   Genes: WP_004087886

207. 2.0h c+h2o c+Ncbmpts c→co2 c+nh4 c+ptrc c (CMPA_1__cytop)
   2 h c H+ + Ncbmpts c N-Carbamoylputrescine + h2o c H2O H2O => co2 c CO2 CO2 + ptrc c Putrescine + nh4 c Ammonium  (cytosol)
   Genes: WP_004088901

208. atp c+nh4 c+utp c→adp c+ctp c+2.0h c+pi c (CTPS1__cytop), EC 6.3.4.2
   utp c UTP C9H11N2O15P3 + atp c ATP C10H12N5O13P3 + nh4 c Ammonium => pi c Phosphate + adp c ADP C10H12N5O10P2 + 2 h c H+ + ctp c CTP C9H12N3O14P3  (cytosol)
   Genes: WP_011097969

209. ctp c+kdo c→ckdo c+ppi c (KDOCT2__cytop), EC 2.7.7.38
   kdo c 3-Deoxy-D-manno-2-octulosonate + ctp c CTP C9H12N3O14P3 => ppi c Diphosphate + ckdo c CMP-3-deoxy-D-manno-octulosonate  (cytosol)
   Genes: WP_004084478

210. ckdo c+lipidA c→cmp c+h c+kdolipid4 c (MOAT__cytop), EC 2.4.99.12
   lipidA c 2,3,2'3'-Tetrakis(beta-hydroxymyristoyl)-D-glucosaminyl-1,6-beta-D-glucosamine 1,4'-bisphosphate + ckdo c CMP-3-deoxy-D-manno-octulosonate => h c H+ + cmp c CMP C9H12N3O8P + kdolipid4 c KDO-lipid IV(A)  (cytosol)
   Genes: WP_004090203

211. cmp c+h2o c→cytd c+pi c (NTD4__cytop), EC 3.1.3.5, 3.1.3.91
   cmp c CMP C9H12N3O8P + h2o c H2O H2O => pi c Phosphate + cytd c Cytidine  (cytosol)
   Genes: WP_118853430

212. 2.0ala D c+atp c⇌adp c+alaala c+h c+pi c (ALAALAr__cytop), EC 6.3.2.4
   2 ala D c D-Alanine + atp c ATP C10H12N5O13P3 <=> pi c Phosphate + adp c ADP C10H12N5O10P2 + h c H+ + alaala c D-Alanyl-D-alanine  (cytosol)
   Genes: WP_004087862

213. alaala c+atp c+ugmd c→adp c+h c+pi c+ugmda c (UGMDDS__cytop), EC 6.3.2.10
   alaala c D-Alanyl-D-alanine + ugmd c UDP-N-acetylmuramoyl-L-alanyl-D-gamma-glutamyl-meso-2,6-diaminopimelate + atp c ATP C10H12N5O13P3 => pi c Phosphate + adp c ADP C10H12N5O10P2 + h c H+ + ugmda c UDP-N-acetylmuramoyl-L-alanyl-D-glutamyl-meso-2,6-diaminopimeloyl-D-alanyl-D-alanine  (cytosol)
   Genes: WP_004088267

214. dhap c+h c+nadh c→glyc3p c+nad c (G3PD1ir__cytop), EC 1.1.1.94, 1.1.1.8
   h c H+ + nadh c Nicotinamide adenine dinucleotide - reduced + dhap c Dihydroxyacetone phosphate => glyc3p c Glycerol 3-phosphate + nad c Nicotinamide adenine dinucleotide  (cytosol)
   Genes: WP_004090550

215. accoa c+glyc3p c→coa c+aglp2 c (ACTF__cytop)
   accoa c Acetyl-CoA + glyc3p c Glycerol 3-phosphate => aglp2 c 2-acyl-sn-glycerol 3-phosphate + coa c Coenzyme A  (cytosol)
   Genes: WP_038232779

216. coa c+sdhlam c→succoa c+dhlam c (AKGDb__cytop), EC 2.3.1.61
   coa c Coenzyme A + sdhlam_c_S Succinyldihydrolipoamide C12H20NO4S2 => dhlam_c_Dihydrolipoamide C8H17NOS2 + succoa c Succinyl-CoA  (cytosol)
   Genes: WP_004085459

217. h2o c+succoa c+thdp c→coa c+sl2a6o c (THDPS__cytop), EC 2.3.1.117
   thdp c 2,3,4,5-Tetrahydrodipicolinate + succoa c Succinyl-CoA + h2o c H2O H2O => sl2a6o c N-Succinyl-2-L-amino-6-oxoheptanedioate + coa c Coenzyme A  (cytosol)
   Genes: WP_004090578

218. accoa c+hom L c⇌coa c+achms c (HSERTA__cytop), EC 2.3.1.31
   accoa c Acetyl-CoA + hom L c L-Homoserine <=> achms c O Acetyl L homoserine C6H11NO4 + coa c Coenzyme A  (cytosol)
   Genes: WP_011098241

219. h2s c+achms c→ac c+h c+hcys L c (AHSERL2__cytop), EC 2.5.1.49
   achms c O Acetyl L homoserine C6H11NO4 + h2s c Hydrogen sulfide => ac c Acetate + h c H+ + hcys L c L-Homocysteine  (cytosol)
   Genes: WP_042466345

220. h c+h2mb4p c+nadh c→h2o c+ipdp c+nad c (IPDPS__cytop), EC 1.17.1.2
   h c H+ + nadh c Nicotinamide adenine dinucleotide - reduced + h2mb4p c 1-hydroxy-2-methyl-2-(E)-butenyl 4-diphosphate => nad c Nicotinamide adenine dinucleotide + ipdp c Isopentenyl diphosphate + h2o c H2O H2O  (cytosol)
   Genes: WP_004088705

221. frdp c+5.0ipdp c→octdp c+5.0ppi c (OCTDPS__cytop), EC 2.5.1.90
   frdp c Farnesyl diphosphate + 5 ipdp c Isopentenyl diphosphate => 5 ppi c Diphosphate + octdp c All-trans-Octaprenyl diphosphate  (cytosol)
   Genes: WP_011098351

222. 4hbz c+octdp c→3ophb c+ppi c (HBZOPT__cytop), EC 2.5.1.39
   4hbz c 4-Hydroxybenzoate + octdp c All-trans-Octaprenyl diphosphate => ppi c Diphosphate + 3ophb c 3-Octaprenyl-4-hydroxybenzoate  (cytosol)
   Genes: WP_012382557

223. dhna c+octdp c→2dmmq8 c+co2 c+h c+ppi c (DHNAOT__cytop)
   dhna c 1,4-Dihydroxy-2-naphthoate + octdp c All-trans-Octaprenyl diphosphate => h c H+ + co2 c CO2 CO2 + ppi c Diphosphate + 2dmmq8 c 2-Demethylmenaquinone 8  (cytosol)
   Genes: WP_012382557

224. 2dmmq8 c+amet c+h c→ahcys c+mql8 c (AMMQT8__cytop)
   h c H+ + 2dmmq8 c 2-Demethylmenaquinone 8 + amet c S-Adenosyl-L-methionine => ahcys c S-Adenosyl-L-homocysteine + mql8 c Menaquinol 8  (cytosol)
   Genes: WP_004086411

225. h c+ps160 c→co2 c+pe160 c (PSD160__cytop), EC 4.1.1.65
   ps160 c Phosphatidylserine (dihexadecanoyl, n-C16:0) + h c H+ => pe160 c Phosphatidylethanolamine (dihexadecanoyl, n-C16:0) + co2 c CO2 CO2  (cytosol)
   Genes: WP_004090563

226. dttp c+g1p c+h c→dtdpglu c+ppi c (G1PTT__cytop), EC 2.7.7.24
   h c H+ + g1p c D-Glucose 1-phosphate + dttp c DTTP C10H13N2O14P3 => ppi c Diphosphate + dtdpglu c DTDPglucose  (cytosol)
   Genes: WP_004091108

227. dtdpglu c→dtdp4d6dg c+h2o c (TDPGDH__cytop), EC 4.2.1.46
   dtdpglu c DTDPglucose => dtdp4d6dg c DTDP-4-dehydro-6-deoxy-D-glucose + h2o c H2O H2O  (cytosol)
   Genes: WP_011098060 or WP_004090024 or WP_004088816

228. dtdp4d6dg c→dtdp4d6dm c (TDPDRE__cytop), EC 5.1.3.13
   dtdp4d6dg c DTDP-4-dehydro-6-deoxy-D-glucose => dtdp4d6dm c DTDP-4-dehydro-6-deoxy-L-mannose  (cytosol)
   Genes: WP_004089300

229. dtdp4d6dm c+h c+nadph c→dtdprmn c+nadp c (TDPDRR__cytop), EC 1.1.1.133
   dtdp4d6dm c DTDP-4-dehydro-6-deoxy-L-mannose + h c H+ + nadph c Nicotinamide adenine dinucleotide phosphate - reduced => nadp c Nicotinamide adenine dinucleotide phosphate + dtdprmn c DTDP-L-rhamnose  (cytosol)
   Genes: WP_004087979

230. nadp c+actn R c→h c+nadph c+diact c (ACTDa__cytop)
   actn R c R Acetoin C4H8O2 + nadp c Nicotinamide adenine dinucleotide phosphate => diact_c_Diacetyl C4H6O2 + h c H+ + nadph c Nicotinamide adenine dinucleotide phosphate - reduced  (cytosol)
   Genes: WP_004089947 or WP_004090592 or WP_004572945

231. acACP c+h c+malACP c→ACP c+actACP c+co2 c (KAS14__cytop), EC 2.3.1.180, 2.3.1.179, 2.3.1.86, 2.3.1.85, 2.3.1.41
   h c H+ + malACP c Malonyl-[acyl-carrier protein] + acACP c Acetyl-ACP => actACP c Acetoacetyl-ACP + co2 c CO2 CO2 + ACP c Acyl carrier protein  (cytosol)
   Genes: WP_004087452 or WP_004088333

232. 2obut c+h c+pyr c→2ahbut c+co2 c (ACHBS__cytop), EC 2.2.1.6
   h c H+ + 2obut c 2-Oxobutanoate + pyr c Pyruvate => co2 c CO2 CO2 + 2ahbut c (S)-2-Aceto-2-hydroxybutanoate  (cytosol)
   Genes: WP_011097867

233. 2ahbut c→3hmop c (KARI_1__cytop)
   2ahbut c (S)-2-Aceto-2-hydroxybutanoate => 3hmop c (R)-3-Hydroxy-3-methyl-2-oxopentanoate  (cytosol)
   Genes: WP_011097614

234. 4.0h c+uppg3 c→4.0co2 c+cpppg3 c (UPPDC1__cytop), EC 4.1.1.37
   4 h c H+ + uppg3 c Uroporphyrinogen III => 4 co2 c CO2 CO2 + cpppg3 c Coproporphyrinogen III  (cytosol)
   Genes: WP_004087761

235. 2.0amet c+cpppg3 c→2.0co2 c+2.0dad 5 c+2.0met L c+pppg9 c (CPPPGO2__cytop), EC 1.3.98.3, 1.3.99.22
   cpppg3 c Coproporphyrinogen III + 2 amet c S-Adenosyl-L-methionine => 2 co2 c CO2 CO2 + 2 met L c L-Methionine + 2 dad 5 c 5'-Deoxyadenosine + pppg9 c Protoporphyrinogen IX  (cytosol)
   Genes: WP_011097554

236. atp c+h2o c+met L c→amet c+pi c+ppi c (METAT__cytop), EC 2.5.1.6
   met L c L-Methionine + atp c ATP C10H12N5O13P3 + h2o c H2O H2O => pi c Phosphate + ppi c Diphosphate + amet c S-Adenosyl-L-methionine  (cytosol)
   Genes: WP_010892935

237. 2ombzl c+amet c→2ommbl c+ahcys c+h c (OMBZLM__cytop), EC 2.1.1.201
   2ombzl c 2-Octaprenyl-6-methoxy-1,4-benzoquinol + amet c S-Adenosyl-L-methionine => ahcys c S-Adenosyl-L-homocysteine + h c H+ + 2ommbl c 2-Octaprenyl-3-methyl-6-methoxy- 1,4-benzoquinol  (cytosol)
   Genes: WP_004086411

238. 2ommbl c+2.0atp c+3.0h2o c+nad c→2omhmbl c+2.0adp c+3.0h c+nadh c+2.0pi c (OMMBLHX3__cytop)
   2ommbl c 2-Octaprenyl-3-methyl-6-methoxy- 1,4-benzoquinol + nad c Nicotinamide adenine dinucleotide + 2 atp c ATP C10H12N5O13P3 + 3 h2o c H2O H2O => 2 pi c Phosphate + 2 adp c ADP C10H12N5O10P2 + 3 h c H+ + nadh c Nicotinamide adenine dinucleotide - reduced + 2omhmbl c 2-Octaprenyl-3-methyl-5-hydroxy-6-methoxy-1,4-benzoquinol  (cytosol)
   Genes: WP_004091068

239. 2omhmbl c+amet c→ahcys c+h c+q8h2 c (DMQMT__cytop), EC 2.1.1.64
   2omhmbl c 2-Octaprenyl-3-methyl-5-hydroxy-6-methoxy-1,4-benzoquinol + amet c S-Adenosyl-L-methionine => ahcys c S-Adenosyl-L-homocysteine + h c H+ + q8h2 c Ubiquinol-8  (cytosol)
   Genes: WP_004089264

240. 1pyr5c c+2.0h c+nadph c→nadp c+pro L c (P5CR__cytop), EC 1.5.1.2
   2 h c H+ + nadph c Nicotinamide adenine dinucleotide phosphate - reduced + 1pyr5c c 1-Pyrroline-5-carboxylate => pro L c L-Proline + nadp c Nicotinamide adenine dinucleotide phosphate  (cytosol)
   Genes: WP_011097910

241. mal L c+nadp c→co2 c+nadph c+pyr c (ME2__cytop), EC 1.1.1.40
   nadp c Nicotinamide adenine dinucleotide phosphate + mal L c L-Malate => nadph c Nicotinamide adenine dinucleotide phosphate - reduced + co2 c CO2 CO2 + pyr c Pyruvate  (cytosol)
   Genes: WP_011097624

242. acACP c+8.0malACP c+15.0nadph c→8.0ACP c+8.0co2 c+15.0nadp c+octeacp c (OCTEACP__cytop)
   15 nadph c Nicotinamide adenine dinucleotide phosphate - reduced + 8 malACP c Malonyl-[acyl-carrier protein] + acACP c Acetyl-ACP => 8 co2 c CO2 CO2 + 8 ACP c Acyl carrier protein + 15 nadp c Nicotinamide adenine dinucleotide phosphate + octeacp c Octadecenoyl-ACP  (cytosol)
   Genes: WP_004089947 or WP_004090592 or WP_004572945 or WP_004572794

243. 3.0malACP c+6.0nadph c+propacp c→3.0ACP c+3.0co2 c+6.0nadp c+nonacp c (NONACP__cytop)
   6 nadph c Nicotinamide adenine dinucleotide phosphate - reduced + 3 malACP c Malonyl-[acyl-carrier protein] + propacp c Propanoyl-ACP => nonacp c Nonanoyl-ACP + 3 co2 c CO2 CO2 + 3 ACP c Acyl carrier protein + 6 nadp c Nicotinamide adenine dinucleotide phosphate  (cytosol)
   Genes: WP_004089947 or WP_004090592 or WP_004572945 or WP_004572794

244. 6.0malACP c+11.0nadph c+propacp c→6.0ACP c+6.0co2 c+11.0nadp c+peneacp c (PENEACP__cytop)
   11 nadph c Nicotinamide adenine dinucleotide phosphate - reduced + 6 malACP c Malonyl-[acyl-carrier protein] + propacp c Propanoyl-ACP => 6 co2 c CO2 CO2 + 6 ACP c Acyl carrier protein + 11 nadp c Nicotinamide adenine dinucleotide phosphate + peneacp c Pentadecenoyl-ACP  (cytosol)
   Genes: WP_004089947 or WP_004090592 or WP_004572945 or WP_004572794

245. 8.0malACP c+16.0nadph c+propacp c→8.0ACP c+8.0co2 c+16.0nadp c+nonaacp c (NONAACP__cytop)
   16 nadph c Nicotinamide adenine dinucleotide phosphate - reduced + 8 malACP c Malonyl-[acyl-carrier protein] + propacp c Propanoyl-ACP => 8 co2 c CO2 CO2 + nonaacp c Nonadecanoyl-ACP + 8 ACP c Acyl carrier protein + 16 nadp c Nicotinamide adenine dinucleotide phosphate  (cytosol)
   Genes: WP_004089947 or WP_004090592 or WP_004572945 or WP_004572794

246. acACP c+9.0malACP c+18.0nadph c→9.0ACP c+9.0co2 c+18.0nadp c+eicacp c (EICACP__cytop)
   18 nadph c Nicotinamide adenine dinucleotide phosphate - reduced + 9 malACP c Malonyl-[acyl-carrier protein] + acACP c Acetyl-ACP => 9 co2 c CO2 CO2 + 9 ACP c Acyl carrier protein + 18 nadp c Nicotinamide adenine dinucleotide phosphate + eicacp c Eicosanoyl-ACP  (cytosol)
   Genes: WP_004089947 or WP_004090592 or WP_004572945 or WP_004572794

247. acACP c+4.0malACP c+8.0nadph c→4.0ACP c+4.0co2 c+8.0nadp c+decacp c (DECACP__cytop)
   8 nadph c Nicotinamide adenine dinucleotide phosphate - reduced + 4 malACP c Malonyl-[acyl-carrier protein] + acACP c Acetyl-ACP => 4 co2 c CO2 CO2 + 4 ACP c Acyl carrier protein + 8 nadp c Nicotinamide adenine dinucleotide phosphate + decacp c Decanoyl acyl carrier protein  (cytosol)
   Genes: WP_004089947 or WP_004090592 or WP_004572945 or WP_004572794

248. acACP c+8.0malACP c+16.0nadph c→8.0ACP c+8.0co2 c+16.0nadp c+octacp c (OCTACP__cytop)
   16 nadph c Nicotinamide adenine dinucleotide phosphate - reduced + 8 malACP c Malonyl-[acyl-carrier protein] + acACP c Acetyl-ACP => 8 co2 c CO2 CO2 + 8 ACP c Acyl carrier protein + 16 nadp c Nicotinamide adenine dinucleotide phosphate + octacp c Octanoyl acyl carrier protein  (cytosol)
   Genes: WP_004089947 or WP_004090592 or WP_004572945 or WP_004572794

249. nadph c+1p3h5c c→nadp c+4hpro LT c (PY5CCR2__cytop)
   nadph c Nicotinamide adenine dinucleotide phosphate - reduced + 1p3h5c c L 1 Pyrroline 3 hydroxy 5 carboxylate C5H6NO3 => 4hpro LT c Trans 4 Hydroxy L proline C5H9NO3 + nadp c Nicotinamide adenine dinucleotide phosphate  (cytosol)
   Genes: WP_011097910

250. acACP c+6.0malACP c+12.0nadph c→6.0ACP c+6.0co2 c+12.0nadp c+tetacp c (TETACP__cytop)
   12 nadph c Nicotinamide adenine dinucleotide phosphate - reduced + 6 malACP c Malonyl-[acyl-carrier protein] + acACP c Acetyl-ACP => 6 co2 c CO2 CO2 + 6 ACP c Acyl carrier protein + 12 nadp c Nicotinamide adenine dinucleotide phosphate + tetacp c Tetradecanoyl-ACP  (cytosol)
   Genes: WP_004089947 or WP_004090592 or WP_004572945 or WP_004572794

251. laur kdo2lipid4 c+tetacp c→ACP c+kdo2lipid4 c (LAULKD__cytop)
   tetacp c Tetradecanoyl-ACP + laur kdo2lipid4 c KDO2-(lauroyl)-lipid4 => ACP c Acyl carrier protein + kdo2lipid4 c KDO(2)-lipid IV(A)  (cytosol)
   Genes: WP_004088946 or WP_004088753

252. u3hga c+tetacp c→ACP c+h c+u23ga c (UNGSA2__cytop)
   u3hga c UDP-3-O-(3-hydroxytetradecanoyl)-D-glucosamine + tetacp c Tetradecanoyl-ACP => h c H+ + ACP c Acyl carrier protein + u23ga c UDP-2,3-bis(3-hydroxytetradecanoyl)glucosamine  (cytosol)
   Genes: WP_004088281

253. histd c+nad c⇌h c+nadh c+histda c (HISTDa__cytop)
   histd c L-Histidinol + nad c Nicotinamide adenine dinucleotide <=> h c H+ + nadh c Nicotinamide adenine dinucleotide - reduced + histda c L-histidinal  (cytosol)
   Genes: WP_004090471

254. glyc3p c+cdpdag HP c⇌cmp c+h c+pgp HP c (PGSA_HP__cytop), EC 2.7.8.5
   cdpdag HP c CDP-Diacylglycerol Hp specific + glyc3p c Glycerol 3-phosphate <=> h c H+ + pgp HP c Phosphatidylglycerol phosphate Hp specific + cmp c CMP C9H12N3O8P  (cytosol)
   Genes: WP_004088424

255. atp c+cmp c⇌adp c+cdp c (CYTK1__cytop), EC 2.7.4.25, 2.7.4.14
   cmp c CMP C9H12N3O8P + atp c ATP C10H12N5O13P3 <=> adp c ADP C10H12N5O10P2 + cdp c CDP C9H12N3O11P2  (cytosol)
   Genes: WP_004088168

256. cdp c+trdrd c→dcdp c+h2o c+trdox c (RNDR3__cytop), EC 1.17.4.1
   cdp c CDP C9H12N3O11P2 + trdrd c Reduced thioredoxin => dcdp c DCDP C9H12N3O10P2 + trdox c Oxidized thioredoxin + h2o c H2O H2O  (cytosol)
   Genes: WP_041572337 and WP_011098268

257. atp c+dcmp c⇌adp c+dcdp c (CYTK2__cytop), EC 2.7.4.25, 2.7.4.14, 2.7.4.13
   dcmp c DCMP C9H12N3O7P + atp c ATP C10H12N5O13P3 <=> adp c ADP C10H12N5O10P2 + dcdp c DCDP C9H12N3O10P2  (cytosol)
   Genes: WP_004088168

258. atp c+dcdp c⇌adp c+dctp c (NDPK7__cytop), EC 2.7.4.6
   dcdp c DCDP C9H12N3O10P2 + atp c ATP C10H12N5O13P3 <=> adp c ADP C10H12N5O10P2 + dctp c DCTP C9H12N3O13P3  (cytosol)
   Genes: WP_004089711

259. dctp c+h c+h2o c→dutp c+nh4 c (DCTPD__cytop), EC 3.5.4.13
   h c H+ + dctp c DCTP C9H12N3O13P3 + h2o c H2O H2O => dutp c DUTP C9H11N2O14P3 + nh4 c Ammonium  (cytosol)
   Genes: WP_004090655

260. atp c+dudp c⇌adp c+dutp c (NDPK6__cytop), EC 2.7.4.6
   dudp c DUDP C9H11N2O11P2 + atp c ATP C10H12N5O13P3 <=> adp c ADP C10H12N5O10P2 + dutp c DUTP C9H11N2O14P3  (cytosol)
   Genes: WP_004089711

261. dutp c+h2o c→dump c+h c+ppi c (DUTPDP__cytop), EC 3.6.1.9, 3.6.1.23
   dutp c DUTP C9H11N2O14P3 + h2o c H2O H2O => h c H+ + dump c DUMP C9H11N2O8P + ppi c Diphosphate  (cytosol)
   Genes: WP_004089128 or WP_011097995

262. dcaACP c+h c+malACP c→3oddecACP c+ACP c+co2 c (3OAS120__cytop), EC 2.3.1.86
   h c H+ + malACP c Malonyl-[acyl-carrier protein] + dcaACP c Decanoyl-ACP (n-C10:0ACP) => co2 c CO2 CO2 + ACP c Acyl carrier protein + 3oddecACP c 3-Oxododecanoyl-[acyl-carrier protein]  (cytosol)
   Genes: WP_004087452 or WP_004088333

263. atp c+fmn c+h c→fad c+ppi c (FMNAT__cytop), EC 2.7.7.2
   h c H+ + fmn c FMN C17H19N4O9P + atp c ATP C10H12N5O13P3 => fad c Flavin adenine dinucleotide oxidized + ppi c Diphosphate  (cytosol)
   Genes: WP_004090262

264. fad c+mal L c→fadh2 c+oaa c (DMALRED__cytop), EC 1.1.5.4
   fad c Flavin adenine dinucleotide oxidized + mal L c L-Malate => oaa c Oxaloacetate + fadh2 c Flavin adenine dinucleotide reduced  (cytosol)
   Genes: WP_012382641

265. h2o c+oaa c+ppcoa c→2mcit c+coa c+h c (MCITS__cytop), EC 2.3.3.5
   oaa c Oxaloacetate + ppcoa c Propanoyl-CoA + h2o c H2O H2O => h c H+ + 2mcit c 2-Methylcitrate + coa c Coenzyme A  (cytosol)
   Genes: WP_004087963

266. gly c+hphaccoa c⇌coa c+hpa4gly c (BKCT__cytop)
   hphaccoa c 4 Hydroxyphenylacetyl CoA C29H42N7O18P3S + gly c Glycine <=> hpa4gly c 4-Hydroxyphenylacetylglycine + coa c Coenzyme A  (cytosol)
   Genes: WP_038232779

267. h c+ps HP c→co2 c+pe HP c (PSD_HP__cytop), EC 4.1.1.65
   h c H+ + ps HP c Phosphatidylserine Hp specific => co2 c CO2 CO2 + pe HP c Phosphatidylethanolamine Hp specific  (cytosol)
   Genes: WP_004090563

268. atp c+r5p c⇌amp c+h c+prpp c (PRPPS__cytop), EC 2.7.6.1
   r5p c Alpha-D-Ribose 5-phosphate + atp c ATP C10H12N5O13P3 <=> amp c AMP C10H12N5O7P + h c H+ + prpp c 5-Phospho-alpha-D-ribose 1-diphosphate  (cytosol)
   Genes: WP_004084966

269. 2mecdp c+h c→h2mb4p c+h2o c (MECDPDH__cytop)
   h c H+ + 2mecdp c 2-C-methyl-D-erythritol 2,4-cyclodiphosphate => h2mb4p c 1-hydroxy-2-methyl-2-(E)-butenyl 4-diphosphate + h2o c H2O H2O  (cytosol)
   Genes: WP_011098331

270. ser L c+cdpdag HP c⇌cmp c+h c+ps HP c (PSSA_HP__cytop), EC 2.7.8.8
   cdpdag HP c CDP-Diacylglycerol Hp specific + ser L c L-Serine <=> h c H+ + cmp c CMP C9H12N3O8P + ps HP c Phosphatidylserine Hp specific  (cytosol)
   Genes: WP_004090050

271. h c+2.0pyr c→alac S c+co2 c (ACLS__cytop), EC 2.2.1.6
   h c H+ + 2 pyr c Pyruvate => co2 c CO2 CO2 + alac S c (S)-2-Acetolactate  (cytosol)
   Genes: WP_011097867

272. h c+orot5p c→co2 c+ump c (OMPDC__cytop), EC 4.1.1.23
   h c H+ + orot5p c Orotidine 5'-phosphate => co2 c CO2 CO2 + ump c UMP C9H11N2O9P  (cytosol)
   Genes: WP_080502623

273. h2o c+ump c→pi c+uri c (NTD2__cytop), EC 3.1.3.5
   h2o c H2O H2O + ump c UMP C9H11N2O9P => pi c Phosphate + uri c Uridine  (cytosol)
   Genes: WP_118853430

274. pi c+ppcoa c→coa c+ppap c (PTA2__cytop), EC 2.3.1.8, 2.3.1.222
   pi c Phosphate + ppcoa c Propanoyl-CoA => ppap c Propanoyl phosphate + coa c Coenzyme A  (cytosol)
   Genes: WP_011097624